Ubiquinone and other terpenoid-quinone biosynthesis in Clostridium ljungdahlii DSM 13528
Subsystem of Clostridium ljungdahlii DSM 13528 (ThierryMondeel/BST_2017_Gear-shifting), a genome-scale metabolic model of Clostridium ljungdahlii DSM 13528. It holds 7 reactions and 6 genes.

1. 2C-methyl-D-erythritol 2,4 cyclodiphosphate dehydratase (MECDPDH2)
   2-C-methyl-D-erythritol 2,4-cyclodiphosphate + Nicotinamide adenine dinucleotide - reduced -> 1-hydroxy-2-methyl-2-(E)-butenyl 4-diphosphate + H2O + Nicotinamide adenine dinucleotide  (cytosol)
   Genes: CLJU_RS06430

2. 1-hydroxy-2-methyl-2-(E)-butenyl 4-diphosphate reductase (dmpp) (DMPPS), EC 1.17.1.2
   1-hydroxy-2-methyl-2-(E)-butenyl 4-diphosphate + H+ + Nicotinamide adenine dinucleotide - reduced -> Dimethylallyl diphosphate + H2O + Nicotinamide adenine dinucleotide  (cytosol)
   Genes: CLJU_RS10465

3. Dimethylallyltranstransferase (DMATT), EC 2.5.1.1
   Dimethylallyl diphosphate + Isopentenyl diphosphate -> Geranyl diphosphate + Diphosphate  (cytosol)
   Genes: CLJU_RS05465

4. 1-hydroxy-2-methyl-2-(E)-butenyl 4-diphosphate reductase (ipdp) (IPDPS), EC 1.17.1.2
   1-hydroxy-2-methyl-2-(E)-butenyl 4-diphosphate + H+ + Nicotinamide adenine dinucleotide - reduced -> H2O + Isopentenyl diphosphate + Nicotinamide adenine dinucleotide  (cytosol)
   Genes: CLJU_RS10465

5. Octaprenyl pyrophosphate synthase (OCTDPS), EC 2.5.1.90
   Farnesyl diphosphate + 5 Isopentenyl diphosphate -> All-trans-Octaprenyl diphosphate + 5 Diphosphate  (cytosol)
   Genes: CLJU_RS19850

6. 1,4-dihydroxy-2-naphthoate octaprenyltransferase (DHNAOT4), EC 2.5.1.74
   1,4-Dihydroxy-2-naphthoate + H+ + All-trans-Octaprenyl diphosphate -> 2-Demethylmenaquinol 8 + CO2 + Diphosphate  (cytosol)
   Genes: CLJU_RS19835

7. S-adenosylmethione:2-demthylmenaquinole methyltransferase (menaquinone 8) (AMMQLT8), EC 2.1.1.163
   2-Demethylmenaquinol 8 + S-Adenosyl-L-methionine -> S-Adenosyl-L-homocysteine + H+ + Menaquinol 8  (cytosol)
   Genes: CLJU_RS19845